One subsystem of AGORA2 Helicobacter pylori HP116Bi, a genome-scale metabolic model of Helicobacter pylori HP116Bi, version 2.01: 10 reactions and 20 genes.
Reactions are grouped by the subsystem they have in other AGORA2 strains.

1. aldehyde dehydrogenase (aminoacetaldehyde, nad[c]), EC 1.2.1.3
   Aminoacetaldehyde + H2O + NAD+ ⇌ Glycine + 2 H+ + NADH  (cytoplasm)
   Genes: WP_001981381.1
   MetaNetX MNXR27865

2. Acetyl-CoA:carbon-dioxide ligase (ADP-forming), EC 6.4.1.2
   Acetyl-CoA + Carboxybiotin-carboxyl-carrier protein → Holocarboxylase (biotin covalent bound to Lys residue of apoC) + Malonyl-CoA  (cytoplasm)
   Genes: HMPREF1437_RS05660 and HMPREF1437_RS04990
   MetaNetX MNXR48676

3. acetate kinase, EC 2.7.2.1
   Acetate + ATP ⇌ Acetyl phosphate + ADP  (cytoplasm)
   Genes: WP_025450393.1 or HMPREF1437_RS05475
   MetaNetX MNXR390

4. phosphotransacetylase, EC 2.3.1.8
   Acetyl-CoA + phosphate ⇌ Acetyl phosphate + CoA  (cytoplasm)
   Genes: WP_025450394.1 or HMPREF1437_RS05480
   MetaNetX MNXR4502

5. Acyl-CoA hydrolase
   Acyl coenzyme A + H2O ⇌ R total + CoA + 2 H+  (cytoplasm)
   Genes: HMPREF1437_RS07350

6. (R)-Acetoin racemase
   (R)-Acetoin ⇌ (S)-Acetoin  (cytoplasm)
   Genes: HMPREF1437_RS03880 or WP_025450360.1

7. (S)-alpha-hydroxyglutarate dehydrogenase
   NAD+ + (S)-2-Hydroxyglutarate ⇌ 2-Oxoglutarate + H+ + NADH  (cytoplasm)
   Genes: WP_001981479.1

8. alcohol dehydrogenase (glycerol), EC 1.1.1.1
   D-Glyceraldehyde + H+ + NADH ⇌ Glycerol + NAD+  (cytoplasm)
   Genes: WP_025450515.1 or HMPREF1437_RS03940 or HMPREF1437_RS10360 or WP_025450362.1
   MetaNetX MNXR68334

9. Hydroxyacylglutathione Hydrolase, EC 3.1.2.6
   H2O + (R)-S-lactoylglutathionate(1-) → Reduced glutathione + H+ + D-lactate  (cytoplasm)
   Genes: HMPREF1437_RS06090
   Rhea 25248; KEGG R01736; MetaNetX MNXR100353

10. Pyruvate-flavodoxin oxidoreductase (EC 1.2.7.-), EC 1.2.7.1
   Acetyl-CoA + CO2 + Reduced ferredoxin ⇌ CoA + Oxidized ferredoxin + H+ + Pyruvate  (cytoplasm)
   Genes: HMPREF1437_RS09350 or HMPREF1437_RS09335 or HMPREF1437_RS09340 or HMPREF1437_RS09345
   MetaNetX MNXR84837

Genes: WP_001981381.1, HMPREF1437_RS05660, HMPREF1437_RS04990, WP_025450393.1, HMPREF1437_RS05475, HMPREF1437_RS07350, HMPREF1437_RS03880, WP_025450360.1, WP_001981479.1, WP_025450515.1, HMPREF1437_RS03940, HMPREF1437_RS10360, WP_025450362.1, HMPREF1437_RS06090, HMPREF1437_RS09350, HMPREF1437_RS09335, HMPREF1437_RS09340, HMPREF1437_RS09345, WP_025450394.1, HMPREF1437_RS05480

Subsystem: Pyruvate metabolism